Lysine metabolism in Bacteroides fragilis 3 1 12
Subsystem of AGORA2 Bacteroides fragilis 3 1 12, a genome-scale metabolic model of Bacteroides fragilis 3 1 12, version 2.01. It holds 9 reactions and 9 genes.

1. 4-hydroxy-tetrahydrodipicolinate synthase
   L-Aspartate 4-semialdehyde + Pyruvate <=> 4-hydroxy-tetrahydrodipicolinate + H2O + H+  (cytosol)
   Genes: 457424.5.1401.peg

2. 4-hydroxy-tetrahydrodipicolinate reductase
   4-hydroxy-tetrahydrodipicolinate + H+ + NADH <=> H2O + NAD+ + 2,3,4,5-Tetrahydrodipicolinate  (cytosol)
   Genes: 457424.5.2792.peg

3. L,L-diaminopimelate aminotransferase, EC 2.6.1.83
   LL-2,6-Diaminoheptanedioate + 2-Oxoglutarate <=> L-glutamate + H2O + H+ + 2,3,4,5-Tetrahydrodipicolinate  (cytosol)
   Genes: 457424.5.peg.1623

4. N-acetyl-L,L-diaminopimelate deacetylase, EC 3.5.1.47
   H2O + N6-Acetyl-LL-2,6-diaminoheptanedioate <=> LL-2,6-Diaminoheptanedioate + Acetate  (cytosol)
   Genes: 457424.5.1622_17.peg

5. diaminopimelate epimerase, EC 5.1.1.7
   LL-2,6-Diaminoheptanedioate <=> meso-2,6-Diaminoheptanedioate  (cytosol)
   Genes: 457424.5.3893.peg

6. dihydrodipicolinate synthase, EC 4.3.3.7
   L-Aspartate 4-semialdehyde + Pyruvate => 2,3-Dihydrodipicolinate + 2 H2O + H+  (cytosol)
   Genes: 457424.5.peg.1401

7. dihydrodipicolinate reductase (NADPH), EC 1.3.1.26
   2,3-Dihydrodipicolinate + H+ + NADPH => NADP+ + 2,3,4,5-Tetrahydrodipicolinate  (cytosol)
   Genes: 457424.5.peg.2792

8. L-2-Amino-6-oxopimelate conversion to 2,3,4,5-Tetrahydrodipicolinate (spontaneous)
   L-2-Amino-6-oxopimelate => H2O + H+ + 2,3,4,5-Tetrahydrodipicolinate  (cytosol)
   Genes: 457424.5.1623_12.peg

9. Lysine 2,3-aminomutase (EC 5.4.3.2)
   L-lysine <=> (3S)-3,6-Diaminohexanoate  (cytosol)
   Genes: 457424.5.peg.3799

Genes: 457424.5.peg.1623, 457424.5.2792.peg, 457424.5.1401.peg, 457424.5.1622_17.peg, 457424.5.3893.peg, 457424.5.peg.2792, 457424.5.peg.1401, 457424.5.1623_12.peg, 457424.5.peg.3799